methylphosphonate degradation I in an organism or community that the file does not name
Subsystem of ec042 (PaulineGHG/aucomana), a genome-scale metabolic model of an organism or community that the file does not name. It holds 3 reactions and 8 genes.

1. ATP:methylphosphonate 5-triphosphoribosyltransferase
   methylphosphonate + ATP → α-D-ribose-1-methylphosphonate-5-triphosphate + adenine  (cytosol)
   Genes: (EC042_4463) or (EC042_4468)

2. RXN0-6734
   S-adenosyl-L-methionine + α-D-ribose-1-methylphosphonate 5-phosphate + a reduced unknown two electron carrier → 5-phospho-α-D-ribose 1,2-cyclic phosphate + methane + 5'-deoxyadenosine + H+ + L-methionine + an oxidized unknown electron carrier  (cytosol)
   Genes: (EC042_4467) or (EC042_4465) or (EC042_4463) or (EC042_4462) or (EC042_4464) or (EC042_4466) or (EC042_4468)

3. phosphoribosyl 1,2-cyclic phosphodiesterase
   5-phospho-α-D-ribose 1,2-cyclic phosphate + H2O → H+ + α-D-ribose 1,5-bisphosphate  (cytosol)
   Genes: EC042_4459

Genes: EC042_4459, EC042_4463, EC042_4468, EC042_4467, EC042_4465, EC042_4462, EC042_4464, EC042_4466